ROS detoxification in Escherichia coli H263
Subsystem of AGORA2 Escherichia coli H263, a genome-scale metabolic model of Escherichia coli H263, version 2.01. It holds 3 reactions and 8 genes.

reaction | equation | compartment | EC | gene rule | PMID
Superoxide Dismutase | 2 H+ + 2 superoxide -> Hydrogen peroxide + O2 | cytosol | 1.15.1.1 | ERLG_RS02955 or (ERLG_RS13960 or WP_000007283.1) or ERLG_RS14000 | -
hydrogen peroxide reductase (thioredoxin) | Hydrogen peroxide + Reduced thioredoxin -> 2 H2O + Oxidized thioredoxin | cytosol | 1.11.1.7 | WP_001267176.1 or ERLG_RS02015 | -
Hydrogen-Peroxide:Hydrogen-Peroxide Oxidoreductase Ec:1.11.1.6 | 2 Hydrogen peroxide -> 2 H2O + O2 | cytosol | 1.11.1.6 | (ERLG_RS03145 or ERLG_RS13605) or (ERLG_RS03145 or ERLG_RS13605) | -

Genes: ERLG_RS02955, ERLG_RS13960, WP_000007283.1, ERLG_RS14000, WP_001267176.1, ERLG_RS02015, ERLG_RS03145, ERLG_RS13605